One subsystem of KBase model GCF_000013045.1, a genome-scale metabolic model of Salinibacter ruber DSM 13855: 7 reactions and 4 genes.
The model file names no subsystems; reactions are grouped by the subsystem or pathway that their identifiers have in BiGG, VMH, KEGG or MetaCyc, so a group may be only a fragment of its pathway.

reaction | equation | compartment | EC | gene rule | PMID
LL-2,6-Diaminoheptanedioate 2-epimerase | LL-2,6-Diaminopimelate ⇌ meso-2,6-Diaminopimelate | cytosol | 5.1.1.7 | SRU_1415 | -
UDP-N-acetylmuramoyl-L-alanyl-D-glutamate:(L)-meso-2,6-diaminoheptanedioate gamma-ligase (ADP-forming) | ATP + meso-2,6-Diaminopimelate + UDP-N-acetylmuramoyl-L-alanyl-D-glutamate → ADP + Phosphate + H+ + UDP-N-acetylmuramoyl-L-alanyl-D-gamma-glutamyl-meso-2-6-diaminopimelate | cytosol | 6.3.2.13 | SRU_0556 | -
UDP-N-acetylmuramoyl-L-alanyl-D-glutamyl-meso-2,6-diaminoheptanedioate:D-alanyl-D-alanine ligase(ADP-forming) | ATP + Ala-Ala + UDP-N-acetylmuramoyl-L-alanyl-D-gamma-glutamyl-meso-2-6-diaminopimelate → ADP + Phosphate + H+ + UDP-N-acetylmuramoyl-L-alanyl-D-glutamyl-6-carboxy-L-lysyl-D-alanyl- D-alanine | cytosol | 6.3.2.10, 6.3.2.15 | - | -
meso-2,6-diaminoheptanedioate carboxy-lyase (L-lysine-forming) | H+ + meso-2,6-Diaminopimelate → CO2 + L-Lysine | cytosol | 4.1.1.20 | SRU_0301 | -
rxn03012 | L-2-Amino-6-oxopimelate → H2O + H+ + tetrahydrodipicolinate | cytosol | 3.5.99.- | - | -
Succinyl-CoA:2,3,4,5-tetrahydropyridine-2,6-dicarboxylate N-succinyltransferase | CoA + N-Succinyl-L-2-amino-6-oxopimelate → H2O + Succinyl-CoA + tetrahydrodipicolinate | cytosol | 2.3.1.117 | SRU_0969 | -
2,3,4,5-Tetrahydrodipicolinate:NADP+ oxidoreductase | NADPH + H+ + Dihydrodipicolinate → NADP + tetrahydrodipicolinate | cytosol | 1.3.1.26 | - | -

Genes: SRU_1415, SRU_0556, SRU_0301, SRU_0969

Subsystem: Lysine biosynthesis